Pathway: Biosynthesis of secondary metabolites - Paracoccus sp. Arc7-R13 (part 1 of 3)
KEGG pathway parr01110
Organism: Paracoccus sp. Arc7-R13 (Prokaryotes > Bacteria > Alphaproteobacteria > Paracoccus)
Genes are placed on KEGG's reference pathway by orthology. The organism may not use every step.
Class: Pathway map

## Valine/isoleucine biosynthesis, pyruvate => valine / 2-oxobutanoate => isoleucine (module M00019, complete in this genome)
Step 1: Pyruvate <=> (S)-2-Acetolactate. (S)-2-Acetolactate + CO2 <=> 2 Pyruvate (R00226, EC 2.2.1.6). Catalysed by acetolactate synthase I/II/III large subunit: EOJ32_03725, EOJ32_13500; acetolactate synthase I/III small subunit: ilvN (EOJ32_13505).
Step 2: (S)-2-Acetolactate <=> 3-Hydroxy-3-methyl-2-oxobutanoic acid (R05071, EC 1.1.1.86). Catalysed by ketol-acid reductoisomerase: ilvC (EOJ32_04810).
Step 3: 3-Hydroxy-3-methyl-2-oxobutanoic acid <=> (R)-2,3-Dihydroxy-3-methylbutanoate. (R)-2,3-Dihydroxy-3-methylbutanoate + NADP+ <=> 3-Hydroxy-3-methyl-2-oxobutanoic acid + NADPH + H+ (R04440, EC 1.1.1.86). Catalysed by ketol-acid reductoisomerase: ilvC.
  Alternative to steps 2-3: (S)-2-Acetolactate => (R)-2,3-Dihydroxy-3-methylbutanoate. (R)-2,3-Dihydroxy-3-methylbutanoate + NADP+ <=> (S)-2-Acetolactate + NADPH + H+ (R04439, EC 1.1.1.86). Catalysed by ketol-acid reductoisomerase: ilvC.
Step 4: (R)-2,3-Dihydroxy-3-methylbutanoate <=> 3-Methyl-2-oxobutanoic acid. (R)-2,3-Dihydroxy-3-methylbutanoate <=> 3-Methyl-2-oxobutanoic acid + H2O (R04441, EC 4.2.1.9). Catalysed by dihydroxy-acid dehydratase: EOJ32_04790.
Step 5: 3-Methyl-2-oxobutanoic acid <=> L-Valine. L-Valine + 2-Oxoglutarate <=> 3-Methyl-2-oxobutanoic acid + L-Glutamate (R01214, EC 2.6.1.42). Catalysed by branched-chain amino acid aminotransferase: EOJ32_00560.
Step 6: New starting compound: 2-Oxobutanoate <=> (S)-2-Aceto-2-hydroxybutanoate. Pyruvate + 2-Oxobutanoate <=> (S)-2-Aceto-2-hydroxybutanoate + CO2 (R08648, EC 2.2.1.6). Catalysed by acetolactate synthase I/II/III large subunit: EOJ32_03725, EOJ32_13500; acetolactate synthase I/III small subunit: ilvN.
Step 7: (S)-2-Aceto-2-hydroxybutanoate <=> (R)-3-Hydroxy-3-methyl-2-oxopentanoate (R05069, EC 1.1.1.86). Catalysed by ketol-acid reductoisomerase: ilvC.
Step 8: (R)-3-Hydroxy-3-methyl-2-oxopentanoate <=> (R)-2,3-Dihydroxy-3-methylpentanoate. (R)-2,3-Dihydroxy-3-methylpentanoate + NADP+ <=> (R)-3-Hydroxy-3-methyl-2-oxopentanoate + NADPH + H+ (R05068, EC 1.1.1.86). Catalysed by ketol-acid reductoisomerase: ilvC.
Step 9: (R)-2,3-Dihydroxy-3-methylpentanoate <=> (S)-3-Methyl-2-oxopentanoic acid. (R)-2,3-Dihydroxy-3-methylpentanoate <=> (S)-3-Methyl-2-oxopentanoic acid + H2O (R05070, EC 4.2.1.9). Catalysed by dihydroxy-acid dehydratase: EOJ32_04790.
Step 10: (S)-3-Methyl-2-oxopentanoic acid <=> L-Isoleucine. L-Isoleucine + 2-Oxoglutarate <=> (S)-3-Methyl-2-oxopentanoic acid + L-Glutamate (R02199, EC 2.6.1.42). Catalysed by branched-chain amino acid aminotransferase: EOJ32_00560.

## C5 isoprenoid biosynthesis, non-mevalonate pathway (module M00096, complete in this genome)
Step 1: D-Glyceraldehyde 3-phosphate + Pyruvate <=> 1-Deoxy-D-xylulose 5-phosphate. Pyruvate + D-Glyceraldehyde 3-phosphate <=> 1-Deoxy-D-xylulose 5-phosphate + CO2 (R05636, EC 2.2.1.7). Catalysed by 1-deoxy-D-xylulose-5-phosphate synthase: EOJ32_03125.
Step 2: 1-Deoxy-D-xylulose 5-phosphate <=> 2-C-Methyl-D-erythritol 4-phosphate. 2-C-Methyl-D-erythritol 4-phosphate + NADP+ <=> 1-Deoxy-D-xylulose 5-phosphate + NADPH + H+ (R05688, EC 1.1.1.267). Catalysed by 1-deoxy-D-xylulose-5-phosphate reductoisomerase: EOJ32_08665.
Step 3: 2-C-Methyl-D-erythritol 4-phosphate <=> 4-(Cytidine 5'-diphospho)-2-C-methyl-D-erythritol. 2-C-Methyl-D-erythritol 4-phosphate + CTP <=> 4-(Cytidine 5'-diphospho)-2-C-methyl-D-erythritol + Diphosphate (R05633, EC 2.7.7.60). Catalysed by 2-C-methyl-D-erythritol 4-phosphate cytidylyltransferase / 2-C-methyl-D-erythritol 2,4-cyclodiphosphate synthase: EOJ32_10960.
Step 4: 4-(Cytidine 5'-diphospho)-2-C-methyl-D-erythritol <=> 2-Phospho-4-(cytidine 5'-diphospho)-2-C-methyl-D-erythritol. 4-(Cytidine 5'-diphospho)-2-C-methyl-D-erythritol + ATP <=> 2-Phospho-4-(cytidine 5'-diphospho)-2-C-methyl-D-erythritol + ADP (R05634, EC 2.7.1.148). Catalysed by 4-diphosphocytidyl-2-C-methyl-D-erythritol kinase: EOJ32_04050.
Step 5: 2-Phospho-4-(cytidine 5'-diphospho)-2-C-methyl-D-erythritol <=> 2-C-Methyl-D-erythritol 2,4-cyclodiphosphate. 2-Phospho-4-(cytidine 5'-diphospho)-2-C-methyl-D-erythritol <=> 2-C-Methyl-D-erythritol 2,4-cyclodiphosphate + CMP (R05637, EC 4.6.1.12). Catalysed by 2-C-methyl-D-erythritol 4-phosphate cytidylyltransferase / 2-C-methyl-D-erythritol 2,4-cyclodiphosphate synthase: EOJ32_10960.
Step 6: 2-C-Methyl-D-erythritol 2,4-cyclodiphosphate <=> 1-Hydroxy-2-methyl-2-butenyl 4-diphosphate. 2-C-Methyl-D-erythritol 2,4-cyclodiphosphate + 2 Reduced ferredoxin <=> 1-Hydroxy-2-methyl-2-butenyl 4-diphosphate + H2O + 2 Oxidized ferredoxin (R08689, EC 1.17.7.1). Catalysed by (E)-4-hydroxy-3-methylbut-2-enyl-diphosphate synthase: EOJ32_09365. Alternatively: 1-Hydroxy-2-methyl-2-butenyl 4-diphosphate + H2O + Oxidized flavodoxin <=> 2-C-Methyl-D-erythritol 2,4-cyclodiphosphate + Reduced flavodoxin (R10859, EC 1.17.7.3). Catalysed by (E)-4-hydroxy-3-methylbut-2-enyl-diphosphate synthase: EOJ32_09365.
Step 7: 1-Hydroxy-2-methyl-2-butenyl 4-diphosphate <=> Isopentenyl diphosphate. 1-Hydroxy-2-methyl-2-butenyl 4-diphosphate + 2 Reduced ferredoxin + 2 H+ <=> Isopentenyl diphosphate + 2 Oxidized ferredoxin + H2O (R05884, EC 1.17.7.4). Catalysed by 4-hydroxy-3-methylbut-2-en-1-yl diphosphate reductase: EOJ32_15505.
Step 8: Isopentenyl diphosphate <=> Dimethylallyl diphosphate (R01123, EC 5.3.3.2). Catalysed by isopentenyl-diphosphate Delta-isomerase: EOJ32_07400.

## Shikimate pathway, phosphoenolpyruvate + erythrose-4P => chorismate (module M00022, complete in this genome)
Step 1: Phosphoenolpyruvate + D-Erythrose 4-phosphate <=> 2-Dehydro-3-deoxy-D-arabino-heptonate 7-phosphate. Phosphoenolpyruvate + D-Erythrose 4-phosphate + H2O <=> 2-Dehydro-3-deoxy-D-arabino-heptonate 7-phosphate + Orthophosphate (R01826, EC 2.5.1.54). Catalysed by 3-deoxy-7-phosphoheptulonate synthase: EOJ32_08420.
Step 2: 2-Dehydro-3-deoxy-D-arabino-heptonate 7-phosphate <=> 3-Dehydroquinate. 2-Dehydro-3-deoxy-D-arabino-heptonate 7-phosphate <=> 3-Dehydroquinate + Orthophosphate (R03083, EC 4.2.3.4). Catalysed by 3-dehydroquinate synthase: EOJ32_08460.
Step 3: 3-Dehydroquinate <=> 3-Dehydroshikimate. 3-Dehydroquinate <=> 3-Dehydroshikimate + H2O (R03084, EC 4.2.1.10). Catalysed by 3-dehydroquinate dehydratase II: aroQ (EOJ32_02960).
Step 4: 3-Dehydroshikimate <=> Shikimate. Shikimate + NADP+ <=> 3-Dehydroshikimate + NADPH + H+ (R02413, EC 1.1.1.25). Catalysed by shikimate dehydrogenase: EOJ32_02075.
Step 5: Shikimate <=> Shikimate 3-phosphate. ATP + Shikimate <=> ADP + Shikimate 3-phosphate (R02412, EC 2.7.1.71). Catalysed by shikimate kinase: EOJ32_08455.
Step 6: Shikimate 3-phosphate <=> 5-O-(1-Carboxyvinyl)-3-phosphoshikimate. Phosphoenolpyruvate + Shikimate 3-phosphate <=> Orthophosphate + 5-O-(1-Carboxyvinyl)-3-phosphoshikimate (R03460, EC 2.5.1.19). Catalysed by 3-phosphoshikimate 1-carboxyvinyltransferase: aroA (EOJ32_09385).
Step 7: 5-O-(1-Carboxyvinyl)-3-phosphoshikimate <=> Chorismate. 5-O-(1-Carboxyvinyl)-3-phosphoshikimate <=> Chorismate + Orthophosphate (R01714, EC 4.2.3.5). Catalysed by chorismate synthase: EOJ32_01565.

## Tryptophan biosynthesis, chorismate => tryptophan (module M00023, complete in this genome)
Step 1: Chorismate <=> Anthranilate. Chorismate + Ammonia <=> Anthranilate + Pyruvate + H2O (R00985, EC 4.1.3.27). Catalysed by anthranilate synthase component I: EOJ32_09490; anthranilate synthase component II: EOJ32_09470. Alternatively: Chorismate + L-Glutamine <=> Anthranilate + Pyruvate + L-Glutamate (R00986, EC 4.1.3.27). Catalysed by anthranilate synthase component I: EOJ32_09490; anthranilate synthase component II: EOJ32_09470.
Step 2: Anthranilate <=> N-(5-Phospho-D-ribosyl)anthranilate. N-(5-Phospho-D-ribosyl)anthranilate + Diphosphate <=> Anthranilate + 5-Phospho-alpha-D-ribose 1-diphosphate (R01073, EC 2.4.2.18). Catalysed by anthranilate phosphoribosyltransferase: trpD (EOJ32_09465).
Step 3: N-(5-Phospho-D-ribosyl)anthranilate <=> 1-(2-Carboxyphenylamino)-1-deoxy-D-ribulose 5-phosphate (R03509, EC 5.3.1.24). Catalysed by phosphoribosylanthranilate isomerase: EOJ32_09045.
Step 4: 1-(2-Carboxyphenylamino)-1-deoxy-D-ribulose 5-phosphate <=> Indoleglycerol phosphate. 1-(2-Carboxyphenylamino)-1-deoxy-D-ribulose 5-phosphate <=> Indoleglycerol phosphate + CO2 + H2O (R03508, EC 4.1.1.48). Catalysed by indole-3-glycerol phosphate synthase: trpC (EOJ32_09455).
Step 5: Indoleglycerol phosphate <=> L-Tryptophan. L-Serine + Indoleglycerol phosphate <=> L-Tryptophan + D-Glyceraldehyde 3-phosphate + H2O (R02722, EC 4.2.1.20). Catalysed by tryptophan synthase alpha chain: EOJ32_09245; tryptophan synthase beta chain: trpB (EOJ32_11640).

## Lycopene biosynthesis, geranylgeranyl-PP => lycopene (module M00097, complete in this genome)
Step 1: Geranylgeranyl diphosphate <=> Prephytoene diphosphate. 2 Geranylgeranyl diphosphate <=> Diphosphate + Prephytoene diphosphate (R02065, EC 2.5.1.32). Catalysed by 15-cis-phytoene synthase: EOJ32_05970, EOJ32_07425.
Step 2: Prephytoene diphosphate <=> 15-cis-Phytoene. Prephytoene diphosphate <=> Diphosphate + 15-cis-Phytoene (R04218, EC 2.5.1.32). Catalysed by 15-cis-phytoene synthase: EOJ32_05970, EOJ32_07425.
Step 3: 15-cis-Phytoene <=> 15,9'-dicis-Phytofluene. Reaction R09653. No gene is listed for this step.
Step 4: 15,9'-dicis-Phytofluene <=> 9,15,9'-tricis-zeta-Carotene. Reaction R09654. No gene is listed for this step.
Step 5: 9,15,9'-tricis-zeta-Carotene <=> 9,9'-dicis-zeta-Carotene. Reaction R09655. No gene is listed for this step.
Step 6: 9,9'-dicis-zeta-Carotene <=> 7,9,9'-tricis-Neurosporene. Reaction R09656. No gene is listed for this step.
Step 7: 7,9,9'-tricis-Neurosporene <=> 7,9,7',9'-tetracis-Lycopene. Reaction R09658. No gene is listed for this step.
Step 8: 7,9,7',9'-tetracis-Lycopene <=> Lycopene. Reaction R07512. No gene is listed for this step.
Step 9: From the product of step 2: 15-cis-Phytoene <=> all-trans-Phytofluene. 15-cis-Phytoene + Acceptor <=> all-trans-Phytofluene + Reduced acceptor (R09692, EC 1.3.99.28, 1.3.99.29, 1.3.99.31). Catalysed by phytoene desaturase: EOJ32_07420.
Step 10: all-trans-Phytofluene <=> all-trans-zeta-Carotene. all-trans-Phytofluene + Acceptor <=> all-trans-zeta-Carotene + Reduced acceptor (R04787, EC 1.3.99.28, 1.3.99.29, 1.3.99.31). Catalysed by phytoene desaturase: EOJ32_07420.
Step 11: all-trans-zeta-Carotene <=> all-trans-Neurosporene. all-trans-zeta-Carotene + Reduced acceptor + Oxygen <=> all-trans-Neurosporene + 2 H2O + Acceptor (R04798, EC 1.3.99.26, 1.3.99.28, 1.3.99.31). Catalysed by phytoene desaturase: EOJ32_07420.
Step 12: all-trans-Neurosporene <=> Lycopene. all-trans-Neurosporene + Reduced acceptor + Oxygen <=> Lycopene + Acceptor + 2 H2O (R04800, EC 1.3.99.26, 1.3.99.31). Catalysed by phytoene desaturase: EOJ32_07420.

## Trehalose biosynthesis, D-glucose-1P => trehalose (module M00565, complete in this genome)
Step 1: D-Glucose 1-phosphate <=> ADP-glucose. ATP + D-Glucose 1-phosphate <=> Diphosphate + ADP-glucose (R00948, EC 2.7.7.27). Catalysed by glucose-1-phosphate adenylyltransferase: glgC (EOJ32_03025), EOJ32_16165.
Step 2: ADP-glucose <=> Amylose. ADP-glucose + Amylose <=> ADP + Amylose (R02421, EC 2.4.1.21). Catalysed by starch synthase: glgA (EOJ32_03030).
Step 3: Amylose <=> Starch (R02110, EC 2.4.1.18). Catalysed by 1,4-alpha-glucan branching enzyme: glgB (EOJ32_03020), glgB (EOJ32_17920).
Step 4: Starch <=> Maltodextrin. Starch + n H2O <=> (n+1) Maltodextrin (R11261, EC 3.2.1.68). Catalysed by isoamylase: glgX (EOJ32_03035), glgX (EOJ32_16170).
Step 5: Maltodextrin <=> 1-alpha-D-[(1->4)-alpha-D-Glucosyl](n-1)-alpha-D-glucopyranoside (R01824, EC 5.4.99.15). Catalysed by (1->4)-alpha-D-glucan 1-alpha-D-glucosylmutase: treY (EOJ32_16160).
Step 6: 1-alpha-D-[(1->4)-alpha-D-Glucosyl](n-1)-alpha-D-glucopyranoside <=> alpha,alpha-Trehalose. 1-alpha-D-[(1->4)-alpha-D-Glucosyl](n-1)-alpha-D-glucopyranoside + H2O <=> alpha,alpha-Trehalose + Maltodextrin (R11256, EC 3.2.1.141). Catalysed by maltooligosyltrehalose trehalohydrolase: treZ (EOJ32_16155).

## Leucine biosynthesis, 2-oxoisovalerate => 2-oxoisocaproate (module M00432, complete in this genome)
Step 1: 3-Methyl-2-oxobutanoic acid + Acetyl-CoA <=> alpha-Isopropylmalate. alpha-Isopropylmalate + CoA <=> Acetyl-CoA + 3-Methyl-2-oxobutanoic acid + H2O (R01213, EC 2.3.3.13). Catalysed by 2-isopropylmalate synthase: EOJ32_05265.
Step 2: alpha-Isopropylmalate <=> (2R,3S)-3-Isopropylmalate. alpha-Isopropylmalate <=> 2-Isopropylmaleate + H2O (R03968, EC 4.2.1.33). Catalysed by 3-isopropylmalate/(R)-2-methylmalate dehydratase large subunit: leuC (EOJ32_03225); 3-isopropylmalate/(R)-2-methylmalate dehydratase small subunit: leuD (EOJ32_03220). Then: (2R,3S)-3-Isopropylmalate <=> 2-Isopropylmaleate + H2O (R04001, EC 4.2.1.33). Catalysed by 3-isopropylmalate/(R)-2-methylmalate dehydratase large subunit: leuC; 3-isopropylmalate/(R)-2-methylmalate dehydratase small subunit: leuD.
Step 3: (2R,3S)-3-Isopropylmalate => 4-Methyl-2-oxopentanoate. (2R,3S)-3-Isopropylmalate + NAD+ <=> (2S)-2-Isopropyl-3-oxosuccinate + NADH + H+ (R04426, EC 1.1.1.85). Catalysed by 3-isopropylmalate dehydrogenase: leuB (EOJ32_01735). Then: 4-Methyl-2-oxopentanoate + CO2 <=> (2S)-2-Isopropyl-3-oxosuccinate (R01652). Non-enzymatic.

## dTDP-L-Rha biosynthesis, Glc-1P => dTDP-L-Rha (module M00793, complete in this genome)
Step 1: D-Glucose 1-phosphate <=> dTDP-glucose. dTTP + D-Glucose 1-phosphate <=> Diphosphate + dTDP-glucose (R02328, EC 2.7.7.24). Catalysed by glucose-1-phosphate thymidylyltransferase: rfbA (EOJ32_02260).
Step 2: dTDP-glucose <=> dTDP-4-oxo-6-deoxy-D-glucose. dTDP-glucose <=> dTDP-4-oxo-6-deoxy-D-glucose + H2O (R06513, EC 4.2.1.46). Catalysed by dTDP-glucose 4,6-dehydratase: rfbB (EOJ32_02250).
Step 3: dTDP-4-oxo-6-deoxy-D-glucose <=> dTDP-4-dehydro-beta-L-rhamnose (R06514, EC 5.1.3.13). Catalysed by dTDP-4-dehydrorhamnose 3,5-epimerase: rfbC (EOJ32_02245).
Step 4: dTDP-4-dehydro-beta-L-rhamnose <=> dTDP-L-rhamnose. dTDP-L-rhamnose + NADP+ <=> dTDP-4-dehydro-beta-L-rhamnose + NADPH + H+ (R02777, EC 1.1.1.133). Catalysed by dTDP-4-dehydrorhamnose reductase: rfbD (EOJ32_02255).

## Astaxanthin biosynthesis, beta-carotene => astaxanthin (module M01044, complete in this genome)
Step 1: beta-Carotene <=> Echinenone. beta-Carotene + 2 Reduced acceptor + 2 Oxygen <=> Echinenone + 2 Acceptor + 3 H2O (R05345, EC 1.14.99.63). Catalysed by beta-carotene/zeaxanthin 4-ketolase: EOJ32_07405.
Step 2: Echinenone <=> Canthaxanthin. Echinenone + 2 Reduced acceptor + 2 Oxygen <=> Canthaxanthin + 2 Acceptor + 3 H2O (R07563, EC 1.14.99.63). Catalysed by beta-carotene/zeaxanthin 4-ketolase: EOJ32_07405.
Step 3: Canthaxanthin <=> Phoenicoxanthin. Canthaxanthin + 2 Reduced ferredoxin + H+ + Oxygen <=> Phoenicoxanthin + 2 Oxidized ferredoxin + H2O (R07568, EC 1.14.15.24). Catalysed by beta-carotene 3-hydroxylase: EOJ32_07410.
Step 4: Phoenicoxanthin <=> Astaxanthin. Phoenicoxanthin + 2 Reduced ferredoxin + H+ + Oxygen <=> Astaxanthin + 2 Oxidized ferredoxin + H2O (R07572, EC 1.14.15.24). Catalysed by beta-carotene 3-hydroxylase: EOJ32_07410.

## Zeaxanthin biosynthesis, lycopene => beta-carotene => zeaxanthin (module M01045, complete in this genome)
Step 1: Lycopene <=> gamma-Carotene (R05341, EC 5.5.1.19). Catalysed by lycopene beta-cyclase: crtY (EOJ32_07415).
Step 2: gamma-Carotene <=> beta-Carotene (R03824, EC 5.5.1.19). Catalysed by lycopene beta-cyclase: crtY.
Step 3: beta-Carotene <=> beta-Cryptoxanthin. beta-Carotene + 2 Reduced ferredoxin + H+ + Oxygen <=> beta-Cryptoxanthin + 2 Oxidized ferredoxin + H2O (R07558, EC 1.14.15.24). Catalysed by beta-carotene 3-hydroxylase: EOJ32_07410.
Step 4: beta-Cryptoxanthin <=> Zeaxanthin. beta-Cryptoxanthin + 2 Reduced ferredoxin + H+ + Oxygen <=> Zeaxanthin + 2 Oxidized ferredoxin + H2O (R07559, EC 1.14.15.24). Catalysed by beta-carotene 3-hydroxylase: EOJ32_07410.

## Cysteine biosynthesis, serine => cysteine (module M00021, complete in this genome)
Step 1: L-Serine <=> O-Acetyl-L-serine. L-Serine + Acetyl-CoA <=> O-Acetyl-L-serine + CoA (R00586, EC 2.3.1.30). Catalysed by serine O-acetyltransferase: cysE (EOJ32_09140).
Step 2: O-Acetyl-L-serine + Hydrogen sulfide <=> L-Cysteine. O-Acetyl-L-serine + Hydrogen sulfide <=> L-Cysteine + Acetate (R00897, EC 2.5.1.47). Catalysed by cysteine synthase: EOJ32_10210.

## C10-C20 isoprenoid biosynthesis, bacteria (module M00364, complete in this genome)
Step 1: Dimethylallyl diphosphate + Isopentenyl diphosphate <=> Geranyl diphosphate. Dimethylallyl diphosphate + Isopentenyl diphosphate <=> Diphosphate + Geranyl diphosphate (R01658, EC 2.5.1.1). Catalysed by farnesyl diphosphate synthase: EOJ32_03120, EOJ32_07430.
Step 2: Geranyl diphosphate + Isopentenyl diphosphate <=> trans,trans-Farnesyl diphosphate. Geranyl diphosphate + Isopentenyl diphosphate <=> Diphosphate + trans,trans-Farnesyl diphosphate (R02003, EC 2.5.1.10). Catalysed by farnesyl diphosphate synthase: EOJ32_03120, EOJ32_07430.
Step 3: trans,trans-Farnesyl diphosphate + Isopentenyl diphosphate <=> Geranylgeranyl diphosphate. Reaction R02061. No gene is listed for this step.

## Photorespiration (module M00532, partly present)
Step 1: D-Ribulose 1,5-bisphosphate <=> 2-Phosphoglycolate + 3-Phospho-D-glycerate. D-Ribulose 1,5-bisphosphate + Oxygen <=> 3-Phospho-D-glycerate + 2-Phosphoglycolate (R03140, EC 4.1.1.39). Catalysed by ribulose-bisphosphate carboxylase large chain: EOJ32_02615; ribulose-bisphosphate carboxylase small chain: EOJ32_02610.
Step 2: 2-Phosphoglycolate <=> Glycolate. 2-Phosphoglycolate + H2O <=> Glycolate + Orthophosphate (R01334, EC 3.1.3.18). Catalysed by phosphoglycolate phosphatase: EOJ32_05640, gph (EOJ32_09880), EOJ32_13115.
Step 3: Glycolate + Oxygen <=> Glyoxylate + Hydrogen peroxide (R00475, EC 1.1.3.15). Catalysed by glycolate dehydrogenase FAD-linked subunit: EOJ32_14085; glycolate dehydrogenase FAD-binding subunit: EOJ32_14080; glycolate dehydrogenase iron-sulfur subunit: EOJ32_14075.
Step 4: Hydrogen peroxide <=> Oxygen. 2 Hydrogen peroxide <=> Oxygen + 2 H2O (R00009, EC 1.11.1.6). Catalysed by catalase: EOJ32_05325.
Step 5: From the product of step 3: Glyoxylate + L-Glutamate <=> 2-Oxoglutarate + Glycine. Glycine + 2-Oxoglutarate <=> Glyoxylate + L-Glutamate (R00372, EC 2.6.1.44). Catalysed by alanine-glyoxylate transaminase / serine-glyoxylate transaminase / serine-pyruvate transaminase: EOJ32_04515, EOJ32_18365.
  Alternative to step 5: Glyoxylate => Glycine. L-Alanine + Glyoxylate <=> Pyruvate + Glycine (R00369, EC 2.6.1.44). Catalysed by alanine-glyoxylate transaminase / serine-glyoxylate transaminase / serine-pyruvate transaminase: EOJ32_04515, EOJ32_18365.
Step 6: Glycine <=> L-Serine. 5,10-Methylenetetrahydrofolate + Glycine + H2O <=> Tetrahydrofolate + L-Serine (R00945, EC 2.1.2.1). Catalysed by glycine hydroxymethyltransferase: EOJ32_10750.
Step 7: L-Serine + Glyoxylate <=> Hydroxypyruvate + Glycine (R00588, EC 2.6.1.45). Catalysed by alanine-glyoxylate transaminase / serine-glyoxylate transaminase / serine-pyruvate transaminase: EOJ32_04515, EOJ32_18365.
Step 8: Hydroxypyruvate <=> D-Glycerate. D-Glycerate + NAD+ <=> Hydroxypyruvate + NADH + H+ (R01388, EC 1.1.1.26, 1.1.1.81). Catalysed by glyoxylate reductase: EOJ32_13250; glyoxylate/hydroxypyruvate reductase: EOJ32_05295. Alternatively: D-Glycerate + NADP+ <=> Hydroxypyruvate + NADPH + H+ (R01392, EC 1.1.1.79, 1.1.1.81). Catalysed by glyoxylate/hydroxypyruvate reductase: EOJ32_05295.
Step 9: D-Glycerate <=> 3-Phospho-D-glycerate. Reaction R01514. No gene is listed for this step.
Step 10: From the product of step 7: Glycine <=> Ammonia. Glycine + Tetrahydrofolate + NAD+ <=> 5,10-Methylenetetrahydrofolate + Ammonia + CO2 + NADH + H+ (R01221, EC 1.4.1.27). Catalysed by glycine cleavage system P protein (glycine dehydrogenase): gcvP (EOJ32_02570); dihydrolipoyl dehydrogenase: lpdA (EOJ32_08485), lpdA (EOJ32_13090), EOJ32_16400; glycine cleavage system T protein (aminomethyltransferase): gcvT (EOJ32_02580); glycine cleavage system H protein: gcvH (EOJ32_02575).

## Histidine biosynthesis, PRPP => histidine (module M00026, partly present)
Step 1: 5-Phospho-alpha-D-ribose 1-diphosphate <=> 1-(5-Phospho-D-ribosyl)-ATP. 1-(5-Phospho-D-ribosyl)-ATP + Diphosphate <=> ATP + 5-Phospho-alpha-D-ribose 1-diphosphate (R01071, EC 2.4.2.17). Catalysed by ATP phosphoribosyltransferase: EOJ32_09330; ATP phosphoribosyltransferase regulatory subunit: EOJ32_09335.
Step 2: 1-(5-Phospho-D-ribosyl)-ATP <=> Phosphoribosyl-AMP. 1-(5-Phospho-D-ribosyl)-ATP + H2O <=> Phosphoribosyl-AMP + Diphosphate (R04035, EC 3.6.1.31). Catalysed by phosphoribosyl-ATP pyrophosphohydrolase: EOJ32_11575.
Step 3: Phosphoribosyl-AMP <=> 5-(5-Phospho-D-ribosylaminoformimino)-1-(5-phosphoribosyl)-imidazole-4-carboxamide. Phosphoribosyl-AMP + H2O <=> 5-(5-Phospho-D-ribosylaminoformimino)-1-(5-phosphoribosyl)-imidazole-4-carboxamide (R04037, EC 3.5.4.19). Catalysed by phosphoribosyl-AMP cyclohydrolase: hisI (EOJ32_06900).
Step 4: 5-(5-Phospho-D-ribosylaminoformimino)-1-(5-phosphoribosyl)-imidazole-4-carboxamide <=> N-(5'-Phospho-D-1'-ribulosylformimino)-5-amino-1-(5''-phospho-D-ribosyl)-4-imidazolecarboxamide (R04640, EC 5.3.1.16). Catalysed by phosphoribosylformimino-5-aminoimidazole carboxamide ribotide isomerase: hisA (EOJ32_11565).
Step 5: N-(5'-Phospho-D-1'-ribulosylformimino)-5-amino-1-(5''-phospho-D-ribosyl)-4-imidazolecarboxamide <=> D-erythro-1-(Imidazol-4-yl)glycerol 3-phosphate. N-(5'-Phospho-D-1'-ribulosylformimino)-5-amino-1-(5''-phospho-D-ribosyl)-4-imidazolecarboxamide + L-Glutamine <=> D-erythro-1-(Imidazol-4-yl)glycerol 3-phosphate + 1-(5'-Phosphoribosyl)-5-amino-4-imidazolecarboxamide + L-Glutamate (R04558, EC 4.3.2.10). Catalysed by imidazole glycerol-phosphate synthase subunit HisF: hisF (EOJ32_11570); imidazole glycerol-phosphate synthase subunit HisH: hisH (EOJ32_14145).
Step 6: D-erythro-1-(Imidazol-4-yl)glycerol 3-phosphate <=> 3-(Imidazol-4-yl)-2-oxopropyl phosphate. D-erythro-1-(Imidazol-4-yl)glycerol 3-phosphate <=> 3-(Imidazol-4-yl)-2-oxopropyl phosphate + H2O (R03457, EC 4.2.1.19). Catalysed by imidazoleglycerol-phosphate dehydratase: hisB (EOJ32_14140).
Step 7: 3-(Imidazol-4-yl)-2-oxopropyl phosphate <=> L-Histidinol phosphate. L-Histidinol phosphate + 2-Oxoglutarate <=> 3-(Imidazol-4-yl)-2-oxopropyl phosphate + L-Glutamate (R03243, EC 2.6.1.9). Catalysed by histidinol-phosphate aminotransferase: EOJ32_04690, EOJ32_07935.
Step 8: L-Histidinol phosphate <=> L-Histidinol. Reaction R03013. No gene is listed for this step.
Step 9: L-Histidinol <=> L-Histidinal. L-Histidinol + NAD+ <=> L-Histidinal + NADH + H+ (R03012, EC 1.1.1.23). Catalysed by histidinol dehydrogenase: hisD (EOJ32_08350).
Step 10: L-Histidinal <=> L-Histidine. L-Histidinal + H2O + NAD+ <=> L-Histidine + NADH + H+ (R01163, EC 1.1.1.23). Catalysed by histidinol dehydrogenase: hisD.

## Riboflavin biosynthesis, plants and bacteria, GTP => riboflavin/FMN/FAD (module M00125, partly present)
Step 1: GTP <=> 2,5-Diamino-6-(5-phospho-D-ribosylamino)pyrimidin-4(3H)-one. GTP + 4 H2O <=> Formate + 2,5-Diamino-6-(5-phospho-D-ribosylamino)pyrimidin-4(3H)-one + 2 Orthophosphate (R00425, EC 3.5.4.25). Catalysed by GTP cyclohydrolase II: ribA (EOJ32_01080), ribA (EOJ32_12725); 3,4-dihydroxy 2-butanone 4-phosphate synthase / GTP cyclohydrolase II: ribB (EOJ32_07000).
Step 2: 2,5-Diamino-6-(5-phospho-D-ribosylamino)pyrimidin-4(3H)-one <=> 5-Amino-6-(5'-phosphoribosylamino)uracil. 2,5-Diamino-6-(5-phospho-D-ribosylamino)pyrimidin-4(3H)-one + H2O <=> 5-Amino-6-(5'-phosphoribosylamino)uracil + Ammonia (R03459, EC 3.5.4.26). Catalysed by diaminohydroxyphosphoribosylaminopyrimidine deaminase / 5-amino-6-(5-phosphoribosylamino)uracil reductase: ribD (EOJ32_06975).
Step 3: 5-Amino-6-(5'-phosphoribosylamino)uracil <=> 5-Amino-6-(5'-phospho-D-ribitylamino)uracil. 5-Amino-6-(5'-phospho-D-ribitylamino)uracil + NADP+ <=> 5-Amino-6-(5'-phosphoribosylamino)uracil + NADPH + H+ (R03458, EC 1.1.1.193). Catalysed by diaminohydroxyphosphoribosylaminopyrimidine deaminase / 5-amino-6-(5-phosphoribosylamino)uracil reductase: ribD.
Step 4: 5-Amino-6-(5'-phospho-D-ribitylamino)uracil <=> 5-Amino-6-(1-D-ribitylamino)uracil. Reaction R07280. No gene is listed for this step.
Step 5: New starting compound: D-Ribulose 5-phosphate <=> L-3,4-Dihydroxybutan-2-one 4-phosphate. D-Ribulose 5-phosphate <=> L-3,4-Dihydroxybutan-2-one 4-phosphate + Formate (R07281, EC 4.1.99.12). Catalysed by 3,4-dihydroxy 2-butanone 4-phosphate synthase / GTP cyclohydrolase II: ribB.
Step 6: 5-Amino-6-(1-D-ribitylamino)uracil + L-3,4-Dihydroxybutan-2-one 4-phosphate <=> 6,7-Dimethyl-8-(D-ribityl)lumazine. 5-Amino-6-(1-D-ribitylamino)uracil + L-3,4-Dihydroxybutan-2-one 4-phosphate <=> 6,7-Dimethyl-8-(D-ribityl)lumazine + 2 H2O + Orthophosphate (R04457, EC 2.5.1.78). Catalysed by 6,7-dimethyl-8-ribityllumazine synthase: EOJ32_06555, EOJ32_07005.
Step 7: 6,7-Dimethyl-8-(D-ribityl)lumazine <=> Riboflavin. 2 6,7-Dimethyl-8-(D-ribityl)lumazine <=> Riboflavin + 5-Amino-6-(1-D-ribitylamino)uracil (R00066, EC 2.5.1.9). Catalysed by riboflavin synthase: EOJ32_06995.
Step 8: Riboflavin <=> FMN. ATP + Riboflavin <=> ADP + FMN (R00549, EC 2.7.1.26). Catalysed by riboflavin kinase / FMN adenylyltransferase: EOJ32_10985.
Step 9: FMN <=> FAD. ATP + FMN <=> Diphosphate + FAD (R00161, EC 2.7.7.2). Catalysed by riboflavin kinase / FMN adenylyltransferase: EOJ32_10985.

## Lysine biosynthesis, DAP aminotransferase pathway, aspartate => lysine (module M00527, partly present)
Step 1: L-Aspartate <=> 4-Phospho-L-aspartate. ATP + L-Aspartate <=> ADP + 4-Phospho-L-aspartate (R00480, EC 2.7.2.4). Catalysed by aspartate kinase: EOJ32_05765, EOJ32_12950.
Step 2: 4-Phospho-L-aspartate <=> L-Aspartate 4-semialdehyde. L-Aspartate 4-semialdehyde + Orthophosphate + NADP+ <=> 4-Phospho-L-aspartate + NADPH + H+ (R02291, EC 1.2.1.11). Catalysed by aspartate-semialdehyde dehydrogenase: EOJ32_01765.
Step 3: L-Aspartate 4-semialdehyde <=> (2S,4S)-4-Hydroxy-2,3,4,5-tetrahydrodipicolinate. L-Aspartate 4-semialdehyde + Pyruvate <=> (2S,4S)-4-Hydroxy-2,3,4,5-tetrahydrodipicolinate + H2O (R10147, EC 4.3.3.7). Catalysed by 4-hydroxy-tetrahydrodipicolinate synthase: EOJ32_04750, EOJ32_13050.
Step 4: (2S,4S)-4-Hydroxy-2,3,4,5-tetrahydrodipicolinate <=> 2,3,4,5-Tetrahydrodipicolinate. 2,3,4,5-Tetrahydrodipicolinate + NAD+ + H2O <=> (2S,4S)-4-Hydroxy-2,3,4,5-tetrahydrodipicolinate + NADH + H+ (R04198, EC 1.17.1.8). Catalysed by 4-hydroxy-tetrahydrodipicolinate reductase: EOJ32_01810. Alternatively: 2,3,4,5-Tetrahydrodipicolinate + NADP+ + H2O <=> (2S,4S)-4-Hydroxy-2,3,4,5-tetrahydrodipicolinate + NADPH + H+ (R04199, EC 1.17.1.8). Catalysed by 4-hydroxy-tetrahydrodipicolinate reductase: EOJ32_01810.
Step 5: 2,3,4,5-Tetrahydrodipicolinate <=> LL-2,6-Diaminoheptanedioate. Reaction R07613. No gene is listed for this step.
Step 6: LL-2,6-Diaminoheptanedioate <=> meso-2,6-Diaminoheptanedioate (R02735, EC 5.1.1.7). Catalysed by diaminopimelate epimerase: EOJ32_03100.
Step 7: meso-2,6-Diaminoheptanedioate <=> L-Lysine. meso-2,6-Diaminoheptanedioate <=> L-Lysine + CO2 (R00451, EC 4.1.1.20). Catalysed by diaminopimelate decarboxylase: lysA (EOJ32_04205).

## Heme biosynthesis, plants and bacteria, glutamate => heme (module M00121, partly present)
Step 1: L-Glutamate <=> L-Glutamyl-tRNA(Glu). tRNA(Glu) + L-Glutamate + ATP <=> L-Glutamyl-tRNA(Glu) + Diphosphate + AMP (R05578, EC 6.1.1.17). Catalysed by glutamyl-tRNA synthetase: EOJ32_04565, EOJ32_05090.
